One subsystem of blankName (saracardoso/Metabolic_Models), a genome-scale metabolic model of Homo sapiens: 4034 reactions and 586 genes (part 13 of 21).

reaction | equation | compartment | EC | gene rule | PMID
MAR04955 | disialyl-T antigen [Golgi apparatus] => disialyl-T antigen [cytosol] | several | - | - | - Closed in the default model.
MAR07173 | disialyl-T antigen [cytosol] => disialyl-T antigen [extracellular] | several | - | - | - Closed in the default model.
MAR07201 | Xyl-L-Ser-[protein] [endoplasmic reticulum] => Xyl-L-Ser-[protein] [Golgi apparatus] | several | - | - | -
MAR07431 | [protein]-L-serine [cytosol] => [protein]-L-serine [Golgi apparatus] | several | - | - | - Closed in the default model.
MAR07437 | sialyl-Tn antigen [Golgi apparatus] => sialyl-Tn antigen [cytosol] | several | - | - | - Closed in the default model.
MAR07184 | sialyl-Tn antigen [cytosol] => sialyl-Tn antigen [extracellular] | several | - | - | - Closed in the default model.
MAR07693 | CMP [Golgi apparatus] + CMP-N-acetylneuraminate [cytosol] <=> CMP [cytosol] + CMP-N-acetylneuraminate [Golgi apparatus] | several | - | SLC35A1 | -
MAR07740 | PAPS [cytosol] <=> PAPS [Golgi apparatus] | several | - | SLC35B2 | -
MAR07743 | GDP [cytosol] + H+ [cytosol] <=> GDP [Golgi apparatus] + H+ [Golgi apparatus] | several | - | KPNA6 or XPO7 or XPO6 | -
MAR07793 | H+ [cytosol] => H+ [Golgi apparatus] | several | - | - | - Closed in the default model.
MAR08084 | cGMP [cytosol] => cGMP [Golgi apparatus] | several | - | - | - Closed in the default model.
MAR08086 | cAMP [cytosol] => cAMP [Golgi apparatus] | several | - | - | - Closed in the default model.
MAR08146 | glucosylceramide pool [cytosol] => glucosylceramide pool [Golgi apparatus] | several | - | CERT1 | - Closed in the default model.
MAR08153 | gal-glcnac-gal-globoside [cytosol] => gal-glcnac-gal-globoside [Golgi apparatus] | several | - | - | - Closed in the default model.
MAR08157 | sialyl(1,3)-sialyl(2,6)-galactosylgloboside [cytosol] <=> sialyl(1,3)-sialyl(2,6)-galactosylgloboside [Golgi apparatus] | several | - | - | -
MAR08160 | sialyl(2,3)-sialyl(2,6)-galactosylgloboside [cytosol] => sialyl(2,3)-sialyl(2,6)-galactosylgloboside [Golgi apparatus] | several | - | - | - Closed in the default model.
MAR08163 | disialylgalactosylgloboside [cytosol] => disialylgalactosylgloboside [Golgi apparatus] | several | - | - | - Closed in the default model.
MAR08195 | beta-GalNAc-globoside [cytosol] => beta-GalNAc-globoside [Golgi apparatus] | several | - | - | - Closed in the default model.
MAR08199 | alpha-GalNAc-globoside [cytosol] <=> alpha-GalNAc-globoside [Golgi apparatus] | several | - | - | -
MAR08205 | D-galactosyl-N-acylsphingosine [cytosol] <=> D-galactosyl-N-acylsphingosine [Golgi apparatus] | several | - | - | -
MAR08207 | sulfatide galactocerebroside [cytosol] <=> sulfatide galactocerebroside [Golgi apparatus] | several | - | - | -
MAR08213 | digalactosylceramidesulfate [cytosol] => digalactosylceramidesulfate [Golgi apparatus] | several | - | - | - Closed in the default model.
MAR08215 | digalactosylceramide [cytosol] => digalactosylceramide [Golgi apparatus] | several | - | - | - Closed in the default model.
MAR08222 | fucosyl-galactosylgloboside [cytosol] => fucosyl-galactosylgloboside [Golgi apparatus] | several | - | - | - Closed in the default model.
MAR08230 | 9-O-acetylated-GD3 [cytosol] <=> 9-O-acetylated-GD3 [Golgi apparatus] | several | - | - | -
MAR08232 | 9-O-acetylated-GT3 [cytosol] <=> 9-O-acetylated-GT3 [Golgi apparatus] | several | - | - | -
MAR08241 | SM pool [cytosol] => SM pool [Golgi apparatus] | several | - | - | - Closed in the default model.
Vesicle Transport of Sphingomyelin from Golgi to Extracellular | SM pool [Golgi apparatus] => SM pool [extracellular] | several | - | - | - Closed in the default model.
Endocytosis of Sphingomyelin | ATP [lysosome] + H2O [lysosome] + SM pool [extracellular] => ADP [lysosome] + H+ [lysosome] + Pi [lysosome] + SM pool [lysosome] | several | - | - | - Closed in the default model.
MAR08252 | galgalgalthcrm heparan sulfate [cytosol] => galgalgalthcrm heparan sulfate [Golgi apparatus] | several | - | - | - Closed in the default model.
MAR08265 | fucacgalfucgalacglcgalgluside heparan sulfate [cytosol] <=> fucacgalfucgalacglcgalgluside heparan sulfate [Golgi apparatus] | several | - | - | -
MAR08269 | fucgalfucgalacglcgalgluside heparan sulfate [cytosol] <=> fucgalfucgalacglcgalgluside heparan sulfate [Golgi apparatus] | several | - | - | -
MAR08272 | glycolipid [cytosol] => glycolipid [Golgi apparatus] | several | - | - | - Closed in the default model.
MAR08282 | galfuc12gal14acglcgalgluside heparan sulfate [cytosol] <=> galfuc12gal14acglcgalgluside heparan sulfate [Golgi apparatus] | several | - | - | -
MAR08289 | type III A glycolipid [cytosol] <=> type III A glycolipid [Golgi apparatus] | several | - | - | -
MAR08296 | type IIIAb [cytosol] <=> type IIIAb [Golgi apparatus] | several | - | - | -
MAR08299 | galfucgalacglcgal14acglcgalgluside heparan sulfate [cytosol] => galfucgalacglcgal14acglcgalgluside heparan sulfate [Golgi apparatus] | several | - | - | - Closed in the default model.
Blood Group Intracellular Transport | galfucgalacglcgal14acglcgalgluside heparan sulfate [Golgi apparatus] <=> G00083 [cytosol] | several | 3.2.1.23 | - | -
MAR09646 | G00083 [cytosol] <=> G00083 [extracellular] | several | - | - | -
MAR08303 | galgalfucfucgalacglcgalacglcgal14acglcgalgluside heparan sulfate [cytosol] <=> galgalfucfucgalacglcgalacglcgal14acglcgalgluside heparan sulfate [Golgi apparatus] | several | - | - | -
MAR08310 | fucfucfucgalacglc13galacglcgal14acglcgalgluside heparan sulfate [cytosol] <=> fucfucfucgalacglc13galacglcgal14acglcgalgluside heparan sulfate [Golgi apparatus] | several | - | - | -
MAR08312 | fucfuc132galacglcgal14acglcgalgluside heparan sulfate [cytosol] => fucfuc132galacglcgal14acglcgalgluside heparan sulfate [Golgi apparatus] | several | - | - | - Closed in the default model.
MAR08314 | fucfucfucgalacglcgal14acglcgalgluside heparan sulfate [cytosol] => fucfucfucgalacglcgal14acglcgalgluside heparan sulfate [Golgi apparatus] | several | - | - | - Closed in the default model.
MAR08320 | IV3Neu5Ac,III4Fuc-Lc4Cer [cytosol] => IV3Neu5Ac,III4Fuc-Lc4Cer [Golgi apparatus] | several | - | - | - Closed in the default model.
MAR08323 | lacto-N-fucopentaosyl-III-ceramide [cytosol] => lacto-N-fucopentaosyl-III-ceramide [Golgi apparatus] | several | - | - | - Closed in the default model.
MAR08328 | 3,8-LD1 [cytosol] => 3,8-LD1 [Golgi apparatus] | several | - | - | - Closed in the default model.
MAR08335 | III3Fuc-nLc6Cer [cytosol] => III3Fuc-nLc6Cer [Golgi apparatus] | several | - | - | - Closed in the default model.
MAR08338 | VI3NeuAc-nLc6Cer [cytosol] => VI3NeuAc-nLc6Cer [Golgi apparatus] | several | - | - | - Closed in the default model.
MAR08793 | PAP [Golgi apparatus] => PAP [cytosol] | several | - | - | -
MAR08834 | Pi [Golgi apparatus] => Pi [cytosol] | several | - | - | -
MAR08874 | IV3NeuAc,III3Fuc-nLc4Cer [cytosol] => IV3NeuAc,III3Fuc-nLc4Cer [Golgi apparatus] | several | - | - | - Closed in the default model.
MAR08880 | GD1beta [cytosol] => GD1beta [Golgi apparatus] | several | - | - | - Closed in the default model.
MAR08882 | GD1c [cytosol] <=> GD1c [Golgi apparatus] | several | - | - | -
MAR08895 | GP1calpha [cytosol] <=> GP1calpha [Golgi apparatus] | several | - | - | -
MAR08897 | GP1c [cytosol] => GP1c [Golgi apparatus] | several | - | - | - Closed in the default model.
MAR08900 | GQ1balpha [cytosol] <=> GQ1balpha [Golgi apparatus] | several | - | - | -
MAR08902 | GQ1b [cytosol] => GQ1b [Golgi apparatus] | several | - | - | - Closed in the default model.
MAR08904 | GT1a [cytosol] => GT1a [Golgi apparatus] | several | - | - | - Closed in the default model.
MAR08920 | mannose [Golgi apparatus] => mannose [cytosol] | several | - | - | -
MAR09665 | AMP [Golgi apparatus] => AMP [cytosol] | several | - | - | - Closed in the default model.
MAR09666 | phosphatidate-LD-PC pool [Golgi apparatus] => phosphatidate-LD-PC pool [cytosol] | several | - | - | - Closed in the default model.
phosphatidate-LD-PC pool transport(Cytosol to Mitochondria) | phosphatidate-LD-PC pool [cytosol] => phosphatidate-LD-PC pool [mitochondria] | several | - | - | - Closed in the default model.
MAR09667 | n5m2masn [Golgi apparatus] => n5m2masn [cytosol] | several | - | - | - Closed in the default model.
MAR09648 | n5m2masn [cytosol] => n5m2masn [extracellular] | several | - | - | - Closed in the default model.
MAR09668 | glcnac-alpha-1,4-core 2 [Golgi apparatus] => glcnac-alpha-1,4-core 2 [cytosol] | several | - | - | - Closed in the default model.
MAR09655 | glcnac-alpha-1,4-core 2 [cytosol] => glcnac-alpha-1,4-core 2 [extracellular] | several | - | - | - Closed in the default model.
MAR09669 | core 5 [Golgi apparatus] => core 5 [cytosol] | several | - | - | - Closed in the default model.
MAR09660 | core 5 [cytosol] => core 5 [extracellular] | several | - | - | - Closed in the default model.
MAR09670 | core 7 [Golgi apparatus] => core 7 [cytosol] | several | - | - | - Closed in the default model.
MAR09661 | core 7 [cytosol] => core 7 [extracellular] | several | - | - | - Closed in the default model.
MAR09671 | core 8 [Golgi apparatus] => core 8 [cytosol] | several | - | - | - Closed in the default model.
MAR09662 | core 8 [cytosol] => core 8 [extracellular] | several | - | - | - Closed in the default model.
MAR07182 | G00032 [Golgi apparatus] => G00032 [extracellular] | several | - | - | -
MAR07330 | G00022 [Golgi apparatus] => G00022 [extracellular] | several | - | - | - Closed in the default model.
MAR07307 | (alpha-D-mannosyl)8-beta-D-mannosyl-diacetylchitobiosyl-L-asparagine (protein) [endoplasmic reticulum] => (alpha-D-mannosyl)8-beta-D-mannosyl-diacetylchitobiosyl-L-asparagine (protein) [Golgi apparatus] | several | - | - | - Closed in the default model.
MAR01809 | 5beta-cholestan-3alpha,7alpha,12alpha-triol [cytosol] <=> 5beta-cholestan-3alpha,7alpha,12alpha-triol [endoplasmic reticulum] | several | - | - | -
MAR00730 | ceramide pool [cytosol] <=> ceramide pool [endoplasmic reticulum] | several | - | VAPA or CERT1 or VAPB or CSNK1G2 or PPM1L or PRKD1 | 10856719
MAR00768 | glucosylceramide pool [cytosol] => glucosylceramide pool [endoplasmic reticulum] | several | - | CERT1 | 10856719 Closed in the default model.
MAR00771 | SM pool [cytosol] => SM pool [endoplasmic reticulum] | several | - | - | - Closed in the default model.
MAR00966 | 5(S)-HETE [cytosol] => 5(S)-HETE [endoplasmic reticulum] | several | - | - | - Closed in the default model.
MAR01143 | 5-oxo-6-trans-LTB4 [cytosol] <=> 5-oxo-6-trans-LTB4 [endoplasmic reticulum] | several | - | - | -
MAR01189 | 5-oxo-(6E)-12-epi-LTB4 [cytosol] <=> 5-oxo-(6E)-12-epi-LTB4 [endoplasmic reticulum] | several | - | - | -
MAR01240 | 10,11-dihydro-20-trihydroxy-LTB4 [endoplasmic reticulum] => 10,11-dihydro-20-trihydroxy-LTB4 [cytosol] | several | - | - | - Closed in the default model.
MAR01252 | 20-CoA-20-oxo-LTB4 [cytosol] => 20-CoA-20-oxo-LTB4 [endoplasmic reticulum] | several | - | - | - Closed in the default model.
MAR01269 | 10,11-dihydro-LTB4-CoA [cytosol] => 10,11-dihydro-LTB4-CoA [endoplasmic reticulum] | several | - | - | - Closed in the default model.
MAR01392 | 2 H+ [cytosol] + prostaglandin G1 [cytosol] => H2O [endoplasmic reticulum] + prostaglandin H1 [cytosol] | several | 1.14.99.1 | PTGS2 or PTGS1 | - Closed in the default model.
MAR01937 | pregnenolone [cytosol] => pregnenolone [endoplasmic reticulum] | several | - | - | - Closed in the default model.
MAR01998 | cortisol [cytosol] <=> cortisol [endoplasmic reticulum] | several | - | - | -
MAR02039 | estrone [cytosol] <=> estrone [endoplasmic reticulum] | several | - | - | -
MAR02066 | estrone-2,3-quinone [cytosol] <=> estrone-2,3-quinone [endoplasmic reticulum] | several | - | - | -
MAR02081 | estrone-3,4-quinone [cytosol] <=> estrone-3,4-quinone [endoplasmic reticulum] | several | - | - | -
MAR02092 | 17beta-estradiol-3,4-quinone [cytosol] <=> 17beta-estradiol-3,4-quinone [endoplasmic reticulum] | several | - | - | -
MAR02103 | 17beta-estradiol-2,3-quinone [cytosol] <=> 17beta-estradiol-2,3-quinone [endoplasmic reticulum] | several | - | - | -
MAR02554 | leukotriene B5 [cytosol] <=> leukotriene B5 [endoplasmic reticulum] | several | - | - | -
MAR03953 | 6-phospho-D-gluconate [cytosol] => 6-phospho-D-gluconate [endoplasmic reticulum] | several | - | - | - Closed in the default model.
MAR04846 | AMP [cytosol] + ATP [endoplasmic reticulum] <=> AMP [endoplasmic reticulum] + ATP [cytosol] | several | - | - | 14598172, 18406340, 9759482
MAR04856 | glucose-6-phosphate [cytosol] => glucose-6-phosphate [endoplasmic reticulum] | several | - | GPI or SLC37A4 | 11879177, 12062448 Closed in the default model.
MAR04876 | ribose-5-phosphate [cytosol] <=> ribose-5-phosphate [endoplasmic reticulum] | several | - | - | -
MAR04877 | ribulose-5-phosphate [cytosol] <=> ribulose-5-phosphate [endoplasmic reticulum] | several | - | - | 16756494
MAR04878 | UDP-glucose [cytosol] => UDP-glucose [endoplasmic reticulum] | several | - | - | 7050120 Closed in the default model.
MAR04883 | H2O [cytosol] <=> H2O [endoplasmic reticulum] | several | - | - | 3888072, 4684694
MAR04894 | O2 [cytosol] <=> O2 [endoplasmic reticulum] | several | - | - | -
MAR04906 | ADP [endoplasmic reticulum] + ATP [cytosol] => ADP [cytosol] + ATP [endoplasmic reticulum] | several | - | NME1-NME2 or NME3 or NME4 or NME5 or NME7 or AK9 or NME6 or NME1 or NME2 | 1459, 18406340, 8132483, 14598172
MAR04913 | CoA [cytosol] => CoA [endoplasmic reticulum] | several | - | - | 14598172 Closed in the default model.
MAR04917 | CO2 [cytosol] <=> CO2 [endoplasmic reticulum] | several | - | - | 3888072, 911815
MAR04941 | CMP [cytosol] => CMP [endoplasmic reticulum] | several | - | - | 7325681 Closed in the default model.
MAR05012 | N-acetyl-D-mannosamine [endoplasmic reticulum] => N-acetyl-D-mannosamine [extracellular] | several | - | - | - Closed in the default model.
MAR05205 | apoA1 [cytosol] => apoA1 [endoplasmic reticulum] | several | - | - | 12006608 Closed in the default model.
MAR05245 | VLDL [endoplasmic reticulum] => VLDL [extracellular] | several | - | - | - Closed in the default model.
MAR00006 | VLDL => 10385 TAG-VLDL pool + VLDL remnant | extracellular | 3.1.1.34, 3.1.1.23 | MGLL or ABHD12 or SDC1 or HSPG2 or ABHD6 or LPL or GPIHBP1 | - Closed in the default model.
MAR00007 | H2O + TAG-VLDL pool => 1,2-diacylglycerol-VLDL pool + fatty acid-VLDL pool | extracellular | 3.1.1.34 | LPL | - Closed in the default model.
MAR00008 | 1,2-diacylglycerol-VLDL pool + H2O => 1-acylglycerol-VLDL pool + fatty acid-VLDL pool | extracellular | 3.1.1.34 | LPL | - Closed in the default model.
MAR00009 | 1-acylglycerol-VLDL pool [extracellular] => 1-acylglycerol-VLDL pool [cytosol] | several | - | - | - Closed in the default model.
Triacylglycerol Transport | TAG-VLDL pool [extracellular] => TAG-VLDL pool [cytosol] | several | 3.1.6.2 | - | - Closed in the default model.
Export of Triglyceride | TAG-VLDL pool [cytosol] => TAG-VLDL pool [extracellular] | several | - | - | - Closed in the default model.
TAG-VLDL pool transport (Cytosol to Endoplasmic reticulum) | TAG-VLDL pool [cytosol] => TAG-VLDL pool [endoplasmic reticulum] | several | - | - | - Closed in the default model.
MAR05241 | VLDL remnant [extracellular] => VLDL remnant [lysosome] | several | - | LDLR | -
MAR05342 | H+ [cytosol] + Pi [cytosol] => H+ [endoplasmic reticulum] + Pi [endoplasmic reticulum] | several | - | SLC17A7 or SLC17A3 | 8691743 Closed in the default model.
MAR05347 | PPi [cytosol] <=> PPi [endoplasmic reticulum] | several | - | - | 3031070, 6253473
MAR05354 | CDP-choline [cytosol] => CDP-choline [endoplasmic reticulum] | several | - | - | - Closed in the default model.
MAR06386 | glucose-6-phosphate [cytosol] + Pi [endoplasmic reticulum] => glucose-6-phosphate [endoplasmic reticulum] + Pi [cytosol] | several | - | SLC37A4 | 12811562
MAR06387 | Na+ [cytosol] + Pi [cytosol] => Na+ [endoplasmic reticulum] + Pi [endoplasmic reticulum] | several | - | - | 17466261 Closed in the default model.
MAR06388 | Pi [endoplasmic reticulum] + PPi [cytosol] => Pi [cytosol] + PPi [endoplasmic reticulum] | several | - | - | 8691743 Closed in the default model.
MAR06425 | alpha-tocotrienol [cytosol] => alpha-tocotrienol [endoplasmic reticulum] | several | - | - | - Closed in the default model.
MAR06430 | 13-carboxy-alpha-tocotrienol [endoplasmic reticulum] => 13-carboxy-alpha-tocotrienol [cytosol] | several | - | - | - Closed in the default model.
MAR06431 | 13-carboxy-alpha-tocotrienol [cytosol] => 13-carboxy-alpha-tocotrienol [mitochondria] | several | - | - | -
MAR06445 | 13-carboxy-gamma-tocotrienol [endoplasmic reticulum] => 13-carboxy-gamma-tocotrienol [cytosol] | several | - | - | - Closed in the default model.
MAR06446 | 13-carboxy-gamma-tocotrienol [cytosol] => 13-carboxy-gamma-tocotrienol [mitochondria] | several | - | - | -
MAR06463 | gamma-tocopherol [cytosol] => gamma-tocopherol [endoplasmic reticulum] | several | - | - | - Closed in the default model.
MAR06468 | 13-carboxy-gamma-tocopherol [cytosol] => 13-carboxy-gamma-tocopherol [endoplasmic reticulum] | several | - | - | - Closed in the default model.
MAR06475 | alpha-tocopherol [cytosol] => alpha-tocopherol [endoplasmic reticulum] | several | - | - | - Closed in the default model.
MAR06480 | 13-carboxy-alpha-tocopherol [endoplasmic reticulum] => 13-carboxy-alpha-tocopherol [cytosol] | several | - | - | - Closed in the default model.
MAR06481 | 13-carboxy-alpha-tocopherol [cytosol] => 13-carboxy-alpha-tocopherol [mitochondria] | several | - | - | -
MAR07257 | dolichyl-phosphate [endoplasmic reticulum] => dolichyl-phosphate [cytosol] | several | - | - | -
MAR07262 | dolichol [cytosol] => dolichol [endoplasmic reticulum] | several | - | - | - Closed in the default model.
MAR07272 | dolichyl-phosphate-D-mannose [cytosol] => dolichyl-phosphate-D-mannose [endoplasmic reticulum] | several | - | - | -
MAR07273 | G00006 [cytosol] => G00006 [endoplasmic reticulum] | several | - | - | -
MAR07766 | SAM [cytosol] => SAM [endoplasmic reticulum] | several | - | - | - Closed in the default model.
MAR07768 | SAH [cytosol] => SAH [endoplasmic reticulum] | several | - | - | - Closed in the default model.
MAR07772 | NAD+ [endoplasmic reticulum] => NAD+ [cytosol] | several | - | - | - Closed in the default model.
MAR07776 | NADH [cytosol] => NADH [endoplasmic reticulum] | several | - | - | - Closed in the default model.
MAR07778 | NADP+ [endoplasmic reticulum] => NADP+ [cytosol] | several | - | - | - Closed in the default model.
MAR07780 | NADPH [cytosol] => NADPH [endoplasmic reticulum] | several | - | - | - Closed in the default model.
MAR07789 | FADH2 [cytosol] => FADH2 [endoplasmic reticulum] | several | - | - | -
MAR07791 | FAD [endoplasmic reticulum] => FAD [cytosol] | several | - | - | -
MAR07929 | 11-deoxycortisol [cytosol] => 11-deoxycortisol [endoplasmic reticulum] | several | - | - | - Closed in the default model.
MAR07933 | 11-deoxycorticosterone [cytosol] => 11-deoxycorticosterone [endoplasmic reticulum] | several | - | - | - Closed in the default model.
MAR07947 | pregnenolone sulfate [cytosol] => pregnenolone sulfate [endoplasmic reticulum] | several | - | - | - Closed in the default model.
MAR07953 | dehydroepiandrosterone [cytosol] => dehydroepiandrosterone [endoplasmic reticulum] | several | - | - | - Closed in the default model.
MAR07956 | testosterone [cytosol] <=> testosterone [endoplasmic reticulum] | several | - | - | -
MAR07960 | 6beta-hydroxytestosterone [cytosol] => 6beta-hydroxytestosterone [endoplasmic reticulum] | several | - | - | - Closed in the default model.
MAR07963 | estrone-glucuronide [cytosol] => estrone-glucuronide [endoplasmic reticulum] | several | - | - | - Closed in the default model.
MAR07966 | androsterone-glucuronide [cytosol] <=> androsterone-glucuronide [endoplasmic reticulum] | several | - | - | -
MAR07969 | estradiol-17beta [cytosol] => estradiol-17beta [endoplasmic reticulum] | several | - | - | - Closed in the default model.
MAR07981 | etiocholan-3alpha-ol-17-one 3-glucuronide [cytosol] <=> etiocholan-3alpha-ol-17-one 3-glucuronide [endoplasmic reticulum] | several | - | - | -
MAR07983 | estriol [cytosol] <=> estriol [endoplasmic reticulum] | several | - | - | -
MAR07985 | 16-glucuronide-estriol [cytosol] <=> 16-glucuronide-estriol [endoplasmic reticulum] | several | - | - | -
MAR07988 | 5-alpha-dihydrotestosterone [cytosol] => 5-alpha-dihydrotestosterone [endoplasmic reticulum] | several | - | - | - Closed in the default model.
MAR07989 | 5alpha-dihydrotestosterone-glucuronide [cytosol] <=> 5alpha-dihydrotestosterone-glucuronide [endoplasmic reticulum] | several | - | - | -
MAR08030 | N6,N6,N6-trimethyl-L-lysine [endoplasmic reticulum] => N6,N6,N6-trimethyl-L-lysine [cytosol] | several | - | - | -
Transport of N6, N6, N6-Trimethyl-L-Lysine, Diffusion | N6,N6,N6-trimethyl-L-lysine [cytosol] <=> N6,N6,N6-trimethyl-L-lysine [extracellular] | several | - | - | -
MAR08058 | ebastine [cytosol] => ebastine [endoplasmic reticulum] | several | - | - | - Closed in the default model.
MAR08060 | hydroxylated-ebastine [cytosol] => hydroxylated-ebastine [endoplasmic reticulum] | several | - | - | - Closed in the default model.
MAR08234 | sphingosine-1-phosphate [cytosol] <=> sphingosine-1-phosphate [endoplasmic reticulum] | several | - | - | -
MAR08236 | sphingosine [cytosol] <=> sphingosine [endoplasmic reticulum] | several | - | - | -
MAR08239 | sphinganine-1-phosphate [cytosol] <=> sphinganine-1-phosphate [endoplasmic reticulum] | several | - | - | -
MAR08347 | L-gulono-1,4-lactone [cytosol] => L-gulono-1,4-lactone [endoplasmic reticulum] | several | - | - | - Closed in the default model.
MAR08350 | D-glucurono-6,3-lactone [cytosol] => D-glucurono-6,3-lactone [endoplasmic reticulum] | several | - | - | - Closed in the default model.
MAR08351 | L-gulonate [endoplasmic reticulum] => L-gulonate [cytosol] | several | - | - | -
MAR08358 | acetaldehyde [cytosol] <=> acetaldehyde [endoplasmic reticulum] | several | - | - | -
MAR08382 | glucosaminyl-acylphosphatidylinositol [cytosol] => glucosaminyl-acylphosphatidylinositol [endoplasmic reticulum] | several | - | - | -
MAR08594 | androsterone [cytosol] <=> androsterone [endoplasmic reticulum] | several | - | - | -
MAR08715 | retinoyl-glucuronide [endoplasmic reticulum] => retinoyl-glucuronide [cytosol] | several | - | - | -
MAR08714 | retinoyl-glucuronide [cytosol] => retinoyl-glucuronide [extracellular] | several | - | - | -
MAR08716 | 13-cis-retinoate [cytosol] => 13-cis-retinoate [endoplasmic reticulum] | several | - | - | -
MAR08719 | 13-cis-retinoyl-glucuronide [endoplasmic reticulum] => 13-cis-retinoyl-glucuronide [cytosol] | several | - | - | - Closed in the default model.
MAR08718 | 13-cis-retinoyl-glucuronide [cytosol] => 13-cis-retinoyl-glucuronide [extracellular] | several | - | - | -
MAR08851 | testosterone glucuronide [cytosol] <=> testosterone glucuronide [endoplasmic reticulum] | several | - | - | -
MAR08855 | thromboxane A2 [cytosol] => thromboxane A2 [endoplasmic reticulum] | several | - | - | - Closed in the default model.
MAR08906 | 4-hydroxy-17beta-estradiol [cytosol] => 4-hydroxy-17beta-estradiol [endoplasmic reticulum] | several | - | - | - Closed in the default model.
MAR08919 | mannose [endoplasmic reticulum] => mannose [cytosol] | several | - | - | -
MAR09625 | 1,2-diacylglycerol-LD-PE pool [endoplasmic reticulum] => 1,2-diacylglycerol-LD-PE pool [cytosol] | several | - | - | -
MAR09626 | sulfate [endoplasmic reticulum] => sulfate [cytosol] | several | - | - | - Closed in the default model.
MAR09627 | LacCer pool [endoplasmic reticulum] <=> LacCer pool [cytosol] | several | - | - | -
MAR09640 | LacCer pool [cytosol] <=> LacCer pool [extracellular] | several | - | - | -
MAR08202 | LacCer pool [cytosol] <=> LacCer pool [lysosome] | several | - | - | -
MAR08145 | LacCer pool [cytosol] <=> LacCer pool [Golgi apparatus] | several | - | - | -
MAR09628 | GSSG [endoplasmic reticulum] <=> GSSG [cytosol] | several | - | - | -
Oxidized Glutathione Irreversible Active Transport (Rbc) | ATP [cytosol] + GSSG [cytosol] + H2O [cytosol] => ADP [cytosol] + GSSG [extracellular] + H+ [cytosol] + Pi [cytosol] | several | - | - | 21749716
MAR09629 | gpi_sig [endoplasmic reticulum] <=> gpi_sig [cytosol] | several | - | - | -
MAR09635 | gpi_sig [cytosol] <=> gpi_sig [extracellular] | several | - | - | -
MAR09630 | m3gacpail_prot heparan sulfate [endoplasmic reticulum] => m3gacpail_prot heparan sulfate [cytosol] | several | - | - | - Closed in the default model.
MAR09658 | m3gacpail_prot heparan sulfate [cytosol] => m3gacpail_prot heparan sulfate [extracellular] | several | - | - | - Closed in the default model.
MAR09631 | mem2emgacpail_prot heparan sulfate [endoplasmic reticulum] => mem2emgacpail_prot heparan sulfate [cytosol] | several | - | - | - Closed in the default model.
MAR09663 | mem2emgacpail_prot heparan sulfate [cytosol] => mem2emgacpail_prot heparan sulfate [extracellular] | several | - | - | - Closed in the default model.
MAR09632 | dem2emgacpail_prot heparan sulfate [endoplasmic reticulum] => dem2emgacpail_prot heparan sulfate [cytosol] | several | - | - | - Closed in the default model.
MAR09654 | dem2emgacpail_prot heparan sulfate [cytosol] => dem2emgacpail_prot heparan sulfate [extracellular] | several | - | - | - Closed in the default model.
MAR09633 | dgpi_prot heparan sulfate [endoplasmic reticulum] <=> dgpi_prot heparan sulfate [cytosol] | several | - | - | -
MAR09653 | dgpi_prot heparan sulfate [cytosol] <=> dgpi_prot heparan sulfate [extracellular] | several | - | - | -
MAR09634 | ethanolamine-phosphate [endoplasmic reticulum] <=> ethanolamine-phosphate [cytosol] | several | - | - | -
Transport of Ethanolamine Phosphate | ethanolamine-phosphate [extracellular] <=> ethanolamine-phosphate [cytosol] | several | - | - | -
MAR09716 | deoxycholoyl-CoA [endoplasmic reticulum] => deoxycholoyl-CoA [cytosol] | several | - | - | - Closed in the default model.
MAR09724 | phosphatidate-LD-PC pool [endoplasmic reticulum] => phosphatidate-LD-PC pool [cytosol] | several | - | - | - Closed in the default model.
MAR09732 | glycophosphatidylinositol-(GPI)-anchored-protein-precursor [endoplasmic reticulum] <=> glycophosphatidylinositol-(GPI)-anchored-protein-precursor [cytosol] | several | - | - | -
MAR09731 | glycophosphatidylinositol-(GPI)-anchored-protein-precursor [cytosol] <=> glycophosphatidylinositol-(GPI)-anchored-protein-precursor [extracellular] | several | - | - | -
10-Formyltetrahydrofolate Mitochondrial Transport via Diffusion | 10-formyl-THF [cytosol] => 10-formyl-THF [mitochondria] | several | - | - | 11375437 Closed in the default model.
5-Hydroxy-L-Tryptophan Secretion via Secretory Vesicle (ATP Driven) | 5-hydroxy-L-tryptophan [cytosol] + ATP [cytosol] + H2O [cytosol] => 5-hydroxy-L-tryptophan [extracellular] + ADP [cytosol] + H+ [cytosol] + Pi [cytosol] | several | 1.13.11.52 | SLC18A1 or SLC18A2 | 12827358, 15383652 Closed in the default model.
Cholesterol Precursor Intracellular Transport | provitamin D3 [endoplasmic reticulum] => provitamin D3 [cytosol] | several | - | - | - Closed in the default model.
Transport of Cholesta-5, 7-Dien-3Beta-Ol, Active Transport | ATP [cytosol] + H2O [cytosol] + provitamin D3 [cytosol] => ADP [cytosol] + H+ [cytosol] + Pi [cytosol] + provitamin D3 [extracellular] | several | 3.1.1.4 | - | - Closed in the default model.
Transport of Cholesta-5, 7-Dien-3Beta-Ol, Diffusion | provitamin D3 [cytosol] <=> provitamin D3 [extracellular] | several | 3.1.1.4 | - | -
Acetyl Coenzyme A Transport | acetyl-CoA [cytosol] <=> acetyl-CoA [endoplasmic reticulum] | several | - | SLC33A1 | -
Fatty Acid Intracellular Transport | (7Z,10Z,13Z,16Z)-docosatetraenoyl-CoA [cytosol] <=> (7Z,10Z,13Z,16Z)-docosatetraenoyl-CoA [peroxisome] | several | - | - | -
Adrenaline Secretion via Secretory Vesicle (ATP Driven) | adrenaline [cytosol] + ATP [cytosol] + H2O [cytosol] => ADP [cytosol] + adrenaline [extracellular] + H+ [cytosol] + Pi [cytosol] | several | - | SLC18A1 or SLC18A2 | 12827358, 15383652 Closed in the default model.
V-Type ATPase, H+ Transporting, Lysosomal | ATP [cytosol] + H2O [cytosol] => ADP [cytosol] + H+ [lysosome] + Pi [cytosol] | several | 3.6.3.14 | ((ATP6V0A4 and ATP6V0E1 and ATP6V0B and ATP6V0D2 and ATP6V0C) or (ATP6V0E1 and ATP6V0B and ATP6V0D2 and ATP6V0A2 and ATP6V0C) or (ATP6V0A4 and ATP6V0E1 and ATP6V0B and ATP6V0D1 and ATP6V0C) or (ATP6V0A1 and ATP6V0E1 and ATP6V0B and ATP6V0D2 and ATP6V0C) or (ATP6V0A1 and ATP6V0E1 and ATP6V0B and ATP6V0D1 and ATP6V0C) or (TCIRG1 and ATP6V0E1 and ATP6V0B and ATP6V0D1 and ATP6V0C) or (ATP6V0E1 and ATP6V0B and ATP6V0D1 and ATP6V0A2 and ATP6V0C) or (TCIRG1 and ATP6V0E1 and ATP6V0B and ATP6V0D2 and ATP6V0C)) and ((ATP6V1H and ATP6V1D and ATP6V1A and ATP6V1F and ATP6V1G1 and ATP6V1B2 and ATP6V1C1 and ATP6V1E2) or (ATP6V1H and ATP6V1D and ATP6V1A and ATP6V1B1 and ATP6V1F and ATP6V1G1 and ATP6V1C1 and ATP6V1E2) or (ATP6V1H and ATP6V1D and ATP6V1A and ATP6V1F and ATP6V1G1 and ATP6V1C2 and ATP6V1B2 and ATP6V1E2) or (ATP6V1H and ATP6V1D and ATP6V1A and ATP6V1F and ATP6V1E1 and ATP6V1G1 and ATP6V1B2 and ATP6V1C1) or (ATP6V1H and ATP6V1D and ATP6V1A and ATP6V1B1 and ATP6V1F and ATP6V1E1 and ATP6V1G1 and ATP6V1C1) or (ATP6V1H and ATP6V1D and ATP6V1A and ATP6V1F and ATP6V1B2 and ATP6V1C1 and ATP6V1G2 and ATP6V1E2) or (ATP6V1H and ATP6V1D and ATP6V1A and ATP6V1F and ATP6V1C2 and ATP6V1B2 and ATP6V1G2 and ATP6V1E2) or (ATP6V1H and ATP6V1D and ATP6V1A and ATP6V1F and ATP6V1E1 and ATP6V1B2 and ATP6V1C1 and ATP6V1G2) or (ATP6V1H and ATP6V1D and ATP6V1A and ATP6V1B1 and ATP6V1F and ATP6V1E1 and ATP6V1G3 and ATP6V1C1) or (ATP6V1H and ATP6V1D and ATP6V1A and ATP6V1F and ATP6V1C2 and ATP6V1B2 and ATP6V1G3 and ATP6V1E2) or (ATP6V1H and ATP6V1D and ATP6V1A and ATP6V1B1 and ATP6V1F and ATP6V1E1 and ATP6V1C2 and ATP6V1G2) or (ATP6V1H and ATP6V1D and ATP6V1A and ATP6V1B1 and ATP6V1F and ATP6V1C2 and ATP6V1G2 and ATP6V1E2) or (ATP6V1H and ATP6V1D and ATP6V1A and ATP6V1B1 and ATP6V1F and ATP6V1E1 and ATP6V1C1 and ATP6V1G2) or (ATP6V1H and ATP6V1D and ATP6V1A and ATP6V1F and ATP6V1B2 and ATP6V1G3 and ATP6V1C1 and ATP6V1E2) or (ATP6V1H and ATP6V1D and ATP6V1A and ATP6V1F and ATP6V1E1 and ATP6V1B2 and ATP6V1G3 and ATP6V1C1) or (ATP6V1H and ATP6V1D and ATP6V1A and ATP6V1B1 and ATP6V1F and ATP6V1C1 and ATP6V1G2 and ATP6V1E2) or (ATP6V1H and ATP6V1D and ATP6V1A and ATP6V1B1 and ATP6V1F and ATP6V1G3 and ATP6V1C1 and ATP6V1E2) or (ATP6V1H and ATP6V1D and ATP6V1A and ATP6V1F and ATP6V1E1 and ATP6V1C2 and ATP6V1B2 and ATP6V1G3) or (ATP6V1H and ATP6V1D and ATP6V1A and ATP6V1F and ATP6V1E1 and ATP6V1C2 and ATP6V1B2 and ATP6V1G2) or (ATP6V1H and ATP6V1D and ATP6V1A and ATP6V1B1 and ATP6V1F and ATP6V1E1 and ATP6V1C2 and ATP6V1G3) or (ATP6V1H and ATP6V1D and ATP6V1A and ATP6V1B1 and ATP6V1F and ATP6V1C2 and ATP6V1G3 and ATP6V1E2) or (ATP6V1H and ATP6V1D and ATP6V1A and ATP6V1B1 and ATP6V1F and ATP6V1G1 and ATP6V1C2 and ATP6V1E2) or (ATP6V1H and ATP6V1D and ATP6V1A and ATP6V1B1 and ATP6V1F and ATP6V1E1 and ATP6V1G1 and ATP6V1C2) or (ATP6V1H and ATP6V1D and ATP6V1A and ATP6V1F and ATP6V1E1 and ATP6V1G1 and ATP6V1C2 and ATP6V1B2)) | 10224039, 12628346
Benzoate Transport (Diffusion) | benzoate [extracellular] <=> benzoate [cytosol] | several | 3.5.1.6 | - | -
Benzene Transporter, Endoplasmic Reticulum | benzoate [cytosol] <=> benzoate [endoplasmic reticulum] | several | - | - | -
Intracellular Transport of Benzoate | benzoate [cytosol] <=> benzoate [mitochondria] | several | - | - | -
Intracellular Transport | CDP-diacylglycerol-LD-PI pool [cytosol] <=> CDP-diacylglycerol-LD-PI pool [mitochondria] | several | 1.1.1.197 | - | -
Fatty Acid Intracellular Transport | (7Z,10Z,13Z,16Z,19Z)-docosapentaenoyl-CoA [cytosol] => (7Z,10Z,13Z,16Z,19Z)-docosapentaenoyl-CoA [peroxisome] | several | - | - | - Closed in the default model.
Crmp Hs Transport | ceramide-1P pool [cytosol] => ceramide-1P pool [extracellular] | several | 2.7.7.15 | - | 15585321 Closed in the default model.
Carnitine Transport Peroxisome to Mitochondria | 4,8-dimethylnonanoylcarnitine [peroxisome] <=> 4,8-dimethylnonanoylcarnitine [mitochondria] | several | - | - | 12814641, 15464416
Bile Acid Intracellular Transport | glycochenodeoxycholate [peroxisome] <=> glycochenodeoxycholate [cytosol] | several | 1.14.19.1 | - | -
MAR01859 | glycochenodeoxycholate [cytosol] + lepidimoide [cytosol] => glycochenodeoxycholate [extracellular] + lepidimoide [extracellular] | several | - | - | - Closed in the default model.
Bile Acid Intracellular Transport | glycochenodeoxycholate [extracellular] <=> glycochenodeoxycholate [cytosol] | several | 1.14.19.1 | - | -
Dihydrofolate Reversible Mitochondrial Transport | dihydrofolate [cytosol] => dihydrofolate [mitochondria] | several | 2.8.2.2 | - | 11375437 Closed in the default model.
Lipid, Flip-Flop Intracellular Transport | farnesyl-PP [peroxisome] => farnesyl-PP [cytosol] | several | 6.3.2.17 | - | 12840657 Closed in the default model.
Transport of Farnesyl Diphosphate into the Endoplasmic Reticulum | farnesyl-PP [cytosol] <=> farnesyl-PP [endoplasmic reticulum] | several | - | - | -
Lipid, Flip-Flop Intracellular Transport | farnesyl-PP [peroxisome] <=> farnesyl-PP [endoplasmic reticulum] | several | 6.3.2.17 | - | 12121718, 12840657, 14713247
Blood Group Intracellular Transport | Ley Glycolipid [extracellular] => Ley Glycolipid [cytosol] | several | - | - | - Closed in the default model.
Blood Group Intracellular Transport | Ley Glycolipid [Golgi apparatus] => Ley Glycolipid [cytosol] | several | - | - | - Closed in the default model.
Blood Group Intracellular Transport | Leb Glycolipid [extracellular] => Leb Glycolipid [cytosol] | several | - | - | - Closed in the default model.
Blood Group Intracellular Transport | Leb Glycolipid [Golgi apparatus] => Leb Glycolipid [cytosol] | several | 3.2.1.51 | - | - Closed in the default model.
Transport of Galactosyl Glucosyl Ceramide | Galactosyl Glucosyl Ceramide [cytosol] <=> Galactosyl Glucosyl Ceramide [Golgi apparatus] | several | 3.2.1.23 | - | -
Transport of Galactosyl Glucosyl Ceramide | Galactosyl Glucosyl Ceramide [cytosol] <=> Galactosyl Glucosyl Ceramide [lysosome] | several | 3.2.1.23 | - | -
Bile Acid Intracellular Transport | glycocholate [peroxisome] => glycocholate [cytosol] | several | - | - | - Closed in the default model.
MAR01852 | glycocholate [cytosol] + lepidimoide [cytosol] => glycocholate [extracellular] + lepidimoide [extracellular] | several | - | SLC10A1 | 15975683 Closed in the default model.
MAR08879 | glycocholate [extracellular] + HCO3- [cytosol] => glycocholate [cytosol] + HCO3- [extracellular] | several | - | SLCO1A2 or SLCO1B3 or SLCO1B1 | - Closed in the default model.
Bile Acid Intracellular Transport | glycocholate [extracellular] => glycocholate [cytosol] | several | 2.4.1.88 | - | - Closed in the default model.
Transport of Guanosine-5'-Diphosphate | GDP [cytosol] <=> GDP [Golgi apparatus] | several | 2.1.2.10 | - | -
Secretion of L-Glycerate | (S)-Glycerate [cytosol] => (S)-Glycerate [extracellular] | several | 1.2.3.5 | - | 9604805
Transport of Trans-Hexadec-2-Enoyl Coenzyme A | (2E)-hexadecenoyl-CoA [cytosol] => (2E)-hexadecenoyl-CoA [peroxisome] | several | - | - | - Closed in the default model.
H+/K+ Gastric/Non-Gastric P-ATPase And ABC ATPase | ATP [cytosol] + H2O [cytosol] + K+ [extracellular] => ADP [cytosol] + H+ [extracellular] + K+ [cytosol] + Pi [cytosol] | several | 3.6.3.10 | ATP4A and ATP4B | 2160952, 7900835 Closed in the default model.
Hydroxymethylglutaryl Coenzyme A Reversible Peroxisomal Transport | HMG-CoA [cytosol] => HMG-CoA [peroxisome] | several | - | - | 14713247 Closed in the default model.
H Transporter, Endoplasmic Reticulum | H+ [cytosol] => H+ [endoplasmic reticulum] | several | - | - | - Closed in the default model.
H Transporter, Peroxisome | H+ [cytosol] => H+ [peroxisome] | several | - | - | - Closed in the default model.
Lactose Transport from Golgi to Extracellular (Via Vesicle) | lactose [Golgi apparatus] => lactose [extracellular] | several | 1.14.13.9 | - | - Closed in the default model.
Transport of Lipoate  via Sodium Symport | ATP [cytosol] + H2O [cytosol] + lipoic acid [extracellular] + Na+ [extracellular] => ADP [cytosol] + H+ [cytosol] + lipoic acid [cytosol] + Na+ [cytosol] + Pi [cytosol] | several | - | SLC5A6 | 10329687, 10334869, 12646417, 15561972, 9516450
Lysophosphatidylcholine Transport | 2-lysolecithin pool [extracellular] <=> 2-lysolecithin pool [cytosol] | several | - | - | 9430701

Subsystem: Transport reactions